Glyoxylate and dicarboxylate metabolism in an organism or community that the file does not name
Subsystem of M4_S151.asm1 (Gibbons-Lab/2023_cdiff_venturelli), a genome-scale metabolic model of an organism or community that the file does not name. It holds 5 reactions and 5 genes.
The model file names no subsystems; reactions are grouped by the subsystem or pathway that their identifiers have in BiGG, VMH, KEGG or MetaCyc, so a group may be only a fragment of its pathway.

1. Glycolate oxidase (GLYCTO1), EC 1.1.3.15
   Glycolate + O2 -> Glyoxylate + Hydrogen peroxide  (cytosol)
   Genes: M4_S151_k141_9_322

2. Glyoxylate dehydrogenase (GLXO3r), EC 1.2.3.5
   Glyoxylate + H2O + O2 -> Hydrogen peroxide + H+ + Oxalate  (cytosol)

3. Serine-glyoxilate aminotransferase (SPT_syn), EC 2.6.1.45
   Glyoxylate + L-Serine <-> Glycine + Hydroxypyruvate  (cytosol)
   Genes: M4_S151_k141_69_41

4. (3R)-3-Hydroxybutanoyl-CoA hydro-lyase (HBCHLR), EC 4.2.1.55
   (R)-3-Hydroxybutyryl-CoA <-> Crotonoyl-CoA + H2O  (cytosol)
   Genes: M4_S151_k141_21_178 or M4_S151_k141_9_415

5. Tartronate semialdehyde reductase (NADP) (TRSARyr)
   2-Hydroxy-3-oxopropanoate + H+ + NADPH -> (R)-Glycerate + NADP+  (cytosol)
   Genes: M4_S151_k141_7_34